One subsystem of 1496.2542.PATRIC.KEGGprot.bhi (csbl/cdifficile_diet_interactions), a genome-scale metabolic model of an organism or community that the file does not name: 4 reactions and 1 gene.
The model file names no subsystems; reactions are grouped by the subsystem or pathway that their identifiers have in BiGG, VMH, KEGG or MetaCyc, so a group may be only a fragment of its pathway.

- Limonene + NADPH + O2 + H+ → (-)-trans-Carveol + H2O + NADP in the cytosol. (-)-Limonene,NADPH:oxygen oxidoreductase (6-hydroxylating) (EC 1.14.13.48), encoded by ag:AAC25032.
- NADP + (-)-trans-Carveol ⇌ Carvol + NADPH + H+ in the cytosol. Carveol Dehydrogenase (EC 1.1.1.243), encoded by ag:AAC25032.
- NADPH + O2 + H+ + Limonene → Perillyl alcohol + H2O + NADP in the cytosol. (-)-Limonene,NADPH:oxygen oxidoreductase (7-hydroxylating) (EC 1.14.13.49), encoded by ag:AAC25032.
- H2O + Geranyldiphosphate ⇌ Fenchyl alcohol + PPi + H+ in the cytosol. Geranyl-Diphosphate Diphosphate-Lyase [Cyclizing, (-)-Endo-Fenchol-Forming] (EC 4.2.3.10), no gene assigned.

Subsystem: Monoterpenoid biosynthesis